Pathway: Metabolic pathways - Candidatus Brocadia pituitae (part 3 of 6)
KEGG pathway bpit01100
Organism: Candidatus Brocadia pituitae (Prokaryotes > Bacteria > Planctomycetota > Brocadia)
The steps and any description are KEGG's general ones. This genome's genes are matched to them by orthology.

[Cobalamin biosynthesis, cobyrinate a,c-diamide => cobalamin (module M00122, partly present)]
(3) Adenosyl cobyrinate hexaamide <=> Adenosyl cobinamide. ATP + Adenosyl cobyrinate hexaamide + (R)-1-Aminopropan-2-ol <=> ADP + Orthophosphate + Adenosyl cobinamide (R07302, EC 6.3.1.10). Catalysed by adenosylcobinamide-phosphate synthase: BPIT_19900.
(4) Adenosyl cobinamide <=> Adenosyl cobinamide phosphate. Adenosyl cobinamide + ATP <=> Adenosyl cobinamide phosphate + ADP (R05221, EC 2.7.1.156). Catalysed by adenosylcobinamide kinase / adenosylcobinamide-phosphate guanylyltransferase: BPIT_16100. Alternatively: Adenosyl cobinamide + GTP <=> Adenosyl cobinamide phosphate + GDP (R06558, EC 2.7.1.156). Catalysed by adenosylcobinamide kinase / adenosylcobinamide-phosphate guanylyltransferase: BPIT_16100.
Alternative to steps 3-4: Adenosyl cobyrinate hexaamide <=> Adenosyl cobinamide phosphate. Adenosyl cobyrinate hexaamide + D-1-Aminopropan-2-ol O-phosphate + ATP <=> Adenosyl cobinamide phosphate + ADP + Orthophosphate (R06529, EC 6.3.1.10). Catalysed by adenosylcobinamide-phosphate synthase: BPIT_19900.
(5) Adenosyl cobinamide phosphate <=> Adenosine-GDP-cobinamide. Adenosyl cobinamide phosphate + GTP <=> Adenosine-GDP-cobinamide + Diphosphate (R05222, EC 2.7.7.62). Catalysed by adenosylcobinamide kinase / adenosylcobinamide-phosphate guanylyltransferase: BPIT_16100.
(6) New starting compound: Dimethylbenzimidazole <=> N1-(5-Phospho-alpha-D-ribosyl)-5,6-dimethylbenzimidazole. Nicotinate D-ribonucleotide + Dimethylbenzimidazole <=> Nicotinate + N1-(5-Phospho-alpha-D-ribosyl)-5,6-dimethylbenzimidazole + H+ (R04148, EC 2.4.2.21). Catalysed by nicotinate-nucleotide--dimethylbenzimidazole phosphoribosyltransferase: BPIT_14290.
(7) N1-(5-Phospho-alpha-D-ribosyl)-5,6-dimethylbenzimidazole <=> alpha-Ribazole. Reaction R04594. No gene is listed for this step.
(8) Adenosine-GDP-cobinamide + alpha-Ribazole <=> Cobamide coenzyme. Cobamide coenzyme + GMP <=> Adenosine-GDP-cobinamide + alpha-Ribazole (R05223, EC 2.7.8.26). Catalysed by adenosylcobinamide-GDP ribazoletransferase: BPIT_12350.

[Riboflavin biosynthesis, plants and bacteria, GTP => riboflavin/FMN/FAD (module M00125, partly present)]
(1) GTP <=> 2,5-Diamino-6-(5-phospho-D-ribosylamino)pyrimidin-4(3H)-one. GTP + 4 H2O <=> Formate + 2,5-Diamino-6-(5-phospho-D-ribosylamino)pyrimidin-4(3H)-one + 2 Orthophosphate (R00425, EC 3.5.4.25). Catalysed by 3,4-dihydroxy 2-butanone 4-phosphate synthase / GTP cyclohydrolase II: BPIT_12630.
(2) 2,5-Diamino-6-(5-phospho-D-ribosylamino)pyrimidin-4(3H)-one <=> 5-Amino-6-(5'-phosphoribosylamino)uracil. 2,5-Diamino-6-(5-phospho-D-ribosylamino)pyrimidin-4(3H)-one + H2O <=> 5-Amino-6-(5'-phosphoribosylamino)uracil + Ammonia (R03459, EC 3.5.4.26). Catalysed by diaminohydroxyphosphoribosylaminopyrimidine deaminase / 5-amino-6-(5-phosphoribosylamino)uracil reductase: BPIT_12070.
(3) 5-Amino-6-(5'-phosphoribosylamino)uracil <=> 5-Amino-6-(5'-phospho-D-ribitylamino)uracil. 5-Amino-6-(5'-phospho-D-ribitylamino)uracil + NADP+ <=> 5-Amino-6-(5'-phosphoribosylamino)uracil + NADPH + H+ (R03458, EC 1.1.1.193). Catalysed by diaminohydroxyphosphoribosylaminopyrimidine deaminase / 5-amino-6-(5-phosphoribosylamino)uracil reductase: BPIT_12070.
(4) 5-Amino-6-(5'-phospho-D-ribitylamino)uracil <=> 5-Amino-6-(1-D-ribitylamino)uracil. Reaction R07280. No gene is listed for this step.
(5) New starting compound: D-Ribulose 5-phosphate <=> L-3,4-Dihydroxybutan-2-one 4-phosphate. D-Ribulose 5-phosphate <=> L-3,4-Dihydroxybutan-2-one 4-phosphate + Formate (R07281, EC 4.1.99.12). Catalysed by 3,4-dihydroxy 2-butanone 4-phosphate synthase / GTP cyclohydrolase II: BPIT_12630.
(6) 5-Amino-6-(1-D-ribitylamino)uracil + L-3,4-Dihydroxybutan-2-one 4-phosphate <=> 6,7-Dimethyl-8-(D-ribityl)lumazine. 5-Amino-6-(1-D-ribitylamino)uracil + L-3,4-Dihydroxybutan-2-one 4-phosphate <=> 6,7-Dimethyl-8-(D-ribityl)lumazine + 2 H2O + Orthophosphate (R04457, EC 2.5.1.78). Catalysed by 6,7-dimethyl-8-ribityllumazine synthase: BPIT_06810.
(7) 6,7-Dimethyl-8-(D-ribityl)lumazine <=> Riboflavin. 2 6,7-Dimethyl-8-(D-ribityl)lumazine <=> Riboflavin + 5-Amino-6-(1-D-ribitylamino)uracil (R00066, EC 2.5.1.9). Catalysed by riboflavin synthase: BPIT_16340.
(8) Riboflavin <=> FMN. ATP + Riboflavin <=> ADP + FMN (R00549, EC 2.7.1.26). Catalysed by riboflavin kinase / FMN adenylyltransferase: BPIT_13950.
(9) FMN <=> FAD. ATP + FMN <=> Diphosphate + FAD (R00161, EC 2.7.7.2). Catalysed by riboflavin kinase / FMN adenylyltransferase: BPIT_13950.

[Histidine biosynthesis, PRPP => histidine (module M00026, partly present)]
(1) 5-Phospho-alpha-D-ribose 1-diphosphate <=> 1-(5-Phospho-D-ribosyl)-ATP. 1-(5-Phospho-D-ribosyl)-ATP + Diphosphate <=> ATP + 5-Phospho-alpha-D-ribose 1-diphosphate (R01071, EC 2.4.2.17). Catalysed by ATP phosphoribosyltransferase: BPIT_15540.
(2) 1-(5-Phospho-D-ribosyl)-ATP <=> Phosphoribosyl-AMP. Reaction R04035. No gene is listed for this step.
(3) Phosphoribosyl-AMP <=> 5-(5-Phospho-D-ribosylaminoformimino)-1-(5-phosphoribosyl)-imidazole-4-carboxamide. Phosphoribosyl-AMP + H2O <=> 5-(5-Phospho-D-ribosylaminoformimino)-1-(5-phosphoribosyl)-imidazole-4-carboxamide (R04037, EC 3.5.4.19). Catalysed by phosphoribosyl-AMP cyclohydrolase: BPIT_06380.
(4) 5-(5-Phospho-D-ribosylaminoformimino)-1-(5-phosphoribosyl)-imidazole-4-carboxamide <=> N-(5'-Phospho-D-1'-ribulosylformimino)-5-amino-1-(5''-phospho-D-ribosyl)-4-imidazolecarboxamide (R04640, EC 5.3.1.16). Catalysed by phosphoribosylformimino-5-aminoimidazole carboxamide ribotide isomerase: BPIT_13970.
(5) N-(5'-Phospho-D-1'-ribulosylformimino)-5-amino-1-(5''-phospho-D-ribosyl)-4-imidazolecarboxamide <=> D-erythro-1-(Imidazol-4-yl)glycerol 3-phosphate. N-(5'-Phospho-D-1'-ribulosylformimino)-5-amino-1-(5''-phospho-D-ribosyl)-4-imidazolecarboxamide + L-Glutamine <=> D-erythro-1-(Imidazol-4-yl)glycerol 3-phosphate + 1-(5'-Phosphoribosyl)-5-amino-4-imidazolecarboxamide + L-Glutamate (R04558, EC 4.3.2.10). Catalysed by imidazole glycerol-phosphate synthase subunit HisF: BPIT_02470; imidazole glycerol-phosphate synthase subunit HisH: BPIT_13980.
(6) D-erythro-1-(Imidazol-4-yl)glycerol 3-phosphate <=> 3-(Imidazol-4-yl)-2-oxopropyl phosphate. D-erythro-1-(Imidazol-4-yl)glycerol 3-phosphate <=> 3-(Imidazol-4-yl)-2-oxopropyl phosphate + H2O (R03457, EC 4.2.1.19). Catalysed by imidazoleglycerol-phosphate dehydratase: BPIT_30030.
(7) 3-(Imidazol-4-yl)-2-oxopropyl phosphate <=> L-Histidinol phosphate. L-Histidinol phosphate + 2-Oxoglutarate <=> 3-(Imidazol-4-yl)-2-oxopropyl phosphate + L-Glutamate (R03243, EC 2.6.1.9). Catalysed by histidinol-phosphate aminotransferase: BPIT_30020.
(8) L-Histidinol phosphate <=> L-Histidinol. Reaction R03013. No gene is listed for this step.
(9) L-Histidinol <=> L-Histidinal. L-Histidinol + NAD+ <=> L-Histidinal + NADH + H+ (R03012, EC 1.1.1.23). Catalysed by histidinol dehydrogenase: BPIT_30010.
(10) L-Histidinal <=> L-Histidine. L-Histidinal + H2O + NAD+ <=> L-Histidine + NADH + H+ (R01163, EC 1.1.1.23). Catalysed by histidinol dehydrogenase: BPIT_30010.

[KDO2-lipid A biosynthesis, Raetz pathway, LpxL-LpxM type (module M00060, partly present)]
(1) UDP-N-acetyl-alpha-D-glucosamine <=> UDP-3-O-(3-hydroxytetradecanoyl)-N-acetylglucosamine. (3R)-3-Hydroxytetradecanoyl-[acyl-carrier protein] + UDP-N-acetyl-alpha-D-glucosamine <=> Acyl-carrier protein + UDP-3-O-(3-hydroxytetradecanoyl)-N-acetylglucosamine (R04567, EC 2.3.1.129). Catalysed by UDP-N-acetylglucosamine acyltransferase: BPIT_00340.
(2) UDP-3-O-(3-hydroxytetradecanoyl)-N-acetylglucosamine <=> UDP-3-O-(3-hydroxytetradecanoyl)-D-glucosamine. UDP-3-O-(3-hydroxytetradecanoyl)-N-acetylglucosamine + H2O <=> UDP-3-O-(3-hydroxytetradecanoyl)-D-glucosamine + Acetate (R04587, EC 3.5.1.108). Catalysed by UDP-3-O-[3-hydroxymyristoyl] N-acetylglucosamine deacetylase: BPIT_00350.
(3) UDP-3-O-(3-hydroxytetradecanoyl)-D-glucosamine <=> UDP-2,3-bis(3-hydroxytetradecanoyl)glucosamine. UDP-3-O-(3-hydroxytetradecanoyl)-D-glucosamine + (3R)-3-Hydroxytetradecanoyl-[acyl-carrier protein] <=> UDP-2,3-bis(3-hydroxytetradecanoyl)glucosamine + Acyl-carrier protein (R04550, EC 2.3.1.191). Catalysed by UDP-3-O-[3-hydroxymyristoyl] glucosamine N-acyltransferase: BPIT_03010, BPIT_14220.
(4) UDP-2,3-bis(3-hydroxytetradecanoyl)glucosamine <=> Lipid X. UDP-2,3-bis(3-hydroxytetradecanoyl)glucosamine + H2O <=> UMP + Lipid X (R04549, EC 3.6.1.54). Catalysed by UDP-2,3-diacylglucosamine hydrolase: BPIT_14210.
(5) UDP-2,3-bis(3-hydroxytetradecanoyl)glucosamine + Lipid X <=> Lipid A disaccharide. UDP-2,3-bis(3-hydroxytetradecanoyl)glucosamine + Lipid X <=> UDP + Lipid A disaccharide (R04606, EC 2.4.1.182). Catalysed by lipid-A-disaccharide synthase: BPIT_00140.
(6) Lipid A disaccharide <=> 2,3,2'3'-Tetrakis(3-hydroxytetradecanoyl)-D-glucosaminyl-1,6-beta-D-glucosamine 1,4'-bisphosphate. ATP + Lipid A disaccharide <=> ADP + 2,3,2'3'-Tetrakis(3-hydroxytetradecanoyl)-D-glucosaminyl-1,6-beta-D-glucosamine 1,4'-bisphosphate (R04657, EC 2.7.1.130). Catalysed by tetraacyldisaccharide 4'-kinase: BPIT_00760.
(7) 2,3,2'3'-Tetrakis(3-hydroxytetradecanoyl)-D-glucosaminyl-1,6-beta-D-glucosamine 1,4'-bisphosphate <=> 3-Deoxy-D-manno-octulosonyl-lipid IV(A). 2,3,2'3'-Tetrakis(3-hydroxytetradecanoyl)-D-glucosaminyl-1,6-beta-D-glucosamine 1,4'-bisphosphate + CMP-3-deoxy-D-manno-octulosonate <=> 3-Deoxy-D-manno-octulosonyl-lipid IV(A) + CMP (R04658, EC 2.4.99.12). Catalysed by 3-deoxy-D-manno-octulosonic-acid transferase: BPIT_02320.
(8) 3-Deoxy-D-manno-octulosonyl-lipid IV(A) <=> KDO2-lipid IVA. 3-Deoxy-D-manno-octulosonyl-lipid IV(A) + CMP-3-deoxy-D-manno-octulosonate <=> KDO2-lipid IVA + CMP (R05074, EC 2.4.99.13). Catalysed by 3-deoxy-D-manno-octulosonic-acid transferase: BPIT_02320.
(9) KDO2-lipid IVA <=> Lauroyl-KDO2-lipid IV(A). Reaction R05146. No gene is listed for this step.
(10) Lauroyl-KDO2-lipid IV(A) <=> KDO2-lipid A. Reaction R05075. No gene is listed for this step.

[Cobalamin biosynthesis, aerobic, uroporphyrinogen III => precorrin 2 => cobyrinate a,c-diamide (module M00925, partly present)]
(1) Uroporphyrinogen III <=> Precorrin 2. Reaction R03194 (BPIT_31950), as in step 1 of module M00924.
(2) Precorrin 2 <=> Precorrin 3A. S-Adenosyl-L-methionine + Precorrin 2 <=> S-Adenosyl-L-homocysteine + Precorrin 3A + H+ (R03948, EC 2.1.1.130). Catalysed by precorrin-2/cobalt-factor-2 C20-methyltransferase: BPIT_12450.
(3) Precorrin 3A <=> Precorrin 3B. Reaction R05217. No gene is listed for this step.
(4) Precorrin 3B <=> Precorrin 4. S-Adenosyl-L-methionine + Precorrin 3B <=> S-Adenosyl-L-homocysteine + Precorrin 4 (R05180, EC 2.1.1.131). Catalysed by precorrin-3B C17-methyltransferase / cobalt-factor III methyltransferase: BPIT_20400.
(5) Precorrin 4 <=> Precorrin 5. S-Adenosyl-L-methionine + Precorrin 4 <=> S-Adenosyl-L-homocysteine + Precorrin 5 (R05181, EC 2.1.1.133). Catalysed by precorrin-4/cobalt-precorrin-4 C11-methyltransferase: BPIT_22150.
(6) Precorrin 5 <=> Precorrin 6X. Reaction R05219. No gene is listed for this step.
(7) Precorrin 6X <=> Precorrin 6Y. Precorrin 6Y + NADP+ <=> Precorrin 6X + NADPH + H+ (R05150, EC 1.3.1.54). Catalysed by precorrin-6A/cobalt-precorrin-6A reductase: BPIT_16170.
(8) Precorrin 6Y <=> Precorrin 8X. Reaction R05149. No gene is listed for this step.
(9) Precorrin 8X <=> Hydrogenobyrinate (R05177, EC 5.4.99.61). Catalysed by precorrin-8X/cobalt-precorrin-8 methylmutase: BPIT_09380.
(10) Hydrogenobyrinate <=> Hydrogenobyrinate a,c diamide. Hydrogenobyrinate + 2 L-Glutamine + 2 ATP + 2 H2O <=> Hydrogenobyrinate a,c diamide + 2 Orthophosphate + 2 L-Glutamate + 2 ADP (R05224, EC 6.3.5.9). Catalysed by cobyrinic acid a,c-diamide synthase: BPIT_19870.
(11) Hydrogenobyrinate a,c diamide <=> Cob(II)yrinate a,c diamide. Hydrogenobyrinate a,c diamide + Cobalt ion + ATP + H2O <=> Cob(II)yrinate a,c diamide + Orthophosphate + ADP + H+ (R05227, EC 6.6.1.2). Catalysed by cobaltochelatase CobN: BPIT_03740.

[Heme biosynthesis, plants and bacteria, glutamate => heme (module M00121, partly present)]
(1) L-Glutamate <=> L-Glutamyl-tRNA(Glu). tRNA(Glu) + L-Glutamate + ATP <=> L-Glutamyl-tRNA(Glu) + Diphosphate + AMP (R05578, EC 6.1.1.17, 6.1.1.24). Catalysed by glutamyl-tRNA synthetase: BPIT_03110; nondiscriminating glutamyl-tRNA synthetase: BPIT_16490.
(2) L-Glutamyl-tRNA(Glu) <=> (S)-4-Amino-5-oxopentanoate. L-Glutamyl-tRNA(Glu) + NADPH + H+ <=> (S)-4-Amino-5-oxopentanoate + tRNA(Glu) + NADP+ (R04109, EC 1.2.1.70). Catalysed by glutamyl-tRNA reductase: BPIT_21470.
(3) (S)-4-Amino-5-oxopentanoate <=> 5-Aminolevulinate. 5-Aminolevulinate <=> (S)-4-Amino-5-oxopentanoate (R02272, EC 5.4.3.8). Catalysed by glutamate-1-semialdehyde 2,1-aminomutase: BPIT_12750, BPIT_19220.
(4) 5-Aminolevulinate <=> Porphobilinogen. 2 5-Aminolevulinate <=> Porphobilinogen + 2 H2O (R00036, EC 4.2.1.24). Catalysed by porphobilinogen synthase: BPIT_18490.
(5) Porphobilinogen <=> Hydroxymethylbilane. 4 Porphobilinogen + H2O <=> Hydroxymethylbilane + 4 Ammonia (R00084, EC 2.5.1.61). Catalysed by hydroxymethylbilane synthase: BPIT_13220.
(6) Hydroxymethylbilane <=> Uroporphyrinogen III. Hydroxymethylbilane <=> Uroporphyrinogen III + H2O (R03165, EC 4.2.1.75). Catalysed by uroporphyrinogen III methyltransferase / synthase: BPIT_31950.
(7) Uroporphyrinogen III <=> Coproporphyrinogen III. Uroporphyrinogen III <=> Coproporphyrinogen III + 4 CO2 (R03197, EC 4.1.1.37). Catalysed by uroporphyrinogen decarboxylase: BPIT_32780.
(8) Coproporphyrinogen III <=> Protoporphyrinogen IX. Reaction R03220 or R06895. No gene is listed for this step.
(9) Protoporphyrinogen IX <=> Protoporphyrin. Reaction R03222 or R09489 or R12605. No gene is listed for this step.
(10) Protoporphyrin <=> Heme. Reaction R00310. No gene is listed for this step.

[C5 isoprenoid biosynthesis, non-mevalonate pathway (module M00096, partly present)]
(1) D-Glyceraldehyde 3-phosphate + Pyruvate <=> 1-Deoxy-D-xylulose 5-phosphate. Pyruvate + D-Glyceraldehyde 3-phosphate <=> 1-Deoxy-D-xylulose 5-phosphate + CO2 (R05636, EC 2.2.1.7). Catalysed by 1-deoxy-D-xylulose-5-phosphate synthase: BPIT_02560.
(2) 1-Deoxy-D-xylulose 5-phosphate <=> 2-C-Methyl-D-erythritol 4-phosphate. 2-C-Methyl-D-erythritol 4-phosphate + NADP+ <=> 1-Deoxy-D-xylulose 5-phosphate + NADPH + H+ (R05688, EC 1.1.1.267). Catalysed by 1-deoxy-D-xylulose-5-phosphate reductoisomerase: BPIT_15940.
(3) 2-C-Methyl-D-erythritol 4-phosphate <=> 4-(Cytidine 5'-diphospho)-2-C-methyl-D-erythritol. 2-C-Methyl-D-erythritol 4-phosphate + CTP <=> 4-(Cytidine 5'-diphospho)-2-C-methyl-D-erythritol + Diphosphate (R05633, EC 2.7.7.60). Catalysed by 2-C-methyl-D-erythritol 4-phosphate cytidylyltransferase: BPIT_27360.
(4) 4-(Cytidine 5'-diphospho)-2-C-methyl-D-erythritol <=> 2-Phospho-4-(cytidine 5'-diphospho)-2-C-methyl-D-erythritol. 4-(Cytidine 5'-diphospho)-2-C-methyl-D-erythritol + ATP <=> 2-Phospho-4-(cytidine 5'-diphospho)-2-C-methyl-D-erythritol + ADP (R05634, EC 2.7.1.148). Catalysed by 4-diphosphocytidyl-2-C-methyl-D-erythritol kinase: BPIT_04440.
(5) 2-Phospho-4-(cytidine 5'-diphospho)-2-C-methyl-D-erythritol <=> 2-C-Methyl-D-erythritol 2,4-cyclodiphosphate. 2-Phospho-4-(cytidine 5'-diphospho)-2-C-methyl-D-erythritol <=> 2-C-Methyl-D-erythritol 2,4-cyclodiphosphate + CMP (R05637, EC 4.6.1.12). Catalysed by 2-C-methyl-D-erythritol 2,4-cyclodiphosphate synthase: BPIT_32290.
(6) 2-C-Methyl-D-erythritol 2,4-cyclodiphosphate <=> 1-Hydroxy-2-methyl-2-butenyl 4-diphosphate. 2-C-Methyl-D-erythritol 2,4-cyclodiphosphate + 2 Reduced ferredoxin <=> 1-Hydroxy-2-methyl-2-butenyl 4-diphosphate + H2O + 2 Oxidized ferredoxin (R08689, EC 1.17.7.1). Catalysed by (E)-4-hydroxy-3-methylbut-2-enyl-diphosphate synthase: BPIT_15930. Alternatively: 1-Hydroxy-2-methyl-2-butenyl 4-diphosphate + H2O + Oxidized flavodoxin <=> 2-C-Methyl-D-erythritol 2,4-cyclodiphosphate + Reduced flavodoxin (R10859, EC 1.17.7.3). Catalysed by (E)-4-hydroxy-3-methylbut-2-enyl-diphosphate synthase: BPIT_15930.
(7) 1-Hydroxy-2-methyl-2-butenyl 4-diphosphate <=> Isopentenyl diphosphate. Reaction R05884. No gene is listed for this step.
(8) Isopentenyl diphosphate <=> Dimethylallyl diphosphate. Reaction R01123. No gene is listed for this step.

[UDP-MurNAc biosynthesis, Fru-6P => UDP-MurNAc (module M00995, partly present)]
(1) D-Fructose 6-phosphate <=> D-Glucosamine 6-phosphate. Reaction R00768 (BPIT_03000), as in step 1 of module M00909.
(2) D-Glucosamine 6-phosphate <=> alpha-D-Glucosamine 1-phosphate. Reaction R02060 (BPIT_25180), as in step 2 of module M00909.
(3) alpha-D-Glucosamine 1-phosphate <=> N-Acetyl-alpha-D-glucosamine 1-phosphate. Reaction R05332 (BPIT_25190), as in step 3 of module M00909.
(4) N-Acetyl-alpha-D-glucosamine 1-phosphate <=> UDP-N-acetyl-alpha-D-glucosamine. Reaction R00416 (BPIT_34250, BPIT_25190), as in step 4 of module M00909.
(5) UDP-N-acetyl-alpha-D-glucosamine <=> UDP-N-acetyl-3-(1-carboxyvinyl)-D-glucosamine. Phosphoenolpyruvate + UDP-N-acetyl-alpha-D-glucosamine <=> UDP-N-acetyl-3-(1-carboxyvinyl)-D-glucosamine + Orthophosphate (R00660, EC 2.5.1.7). Catalysed by UDP-N-acetylglucosamine 1-carboxyvinyltransferase: BPIT_17380.
(6) UDP-N-acetyl-3-(1-carboxyvinyl)-D-glucosamine <=> UDP-N-acetylmuramate. UDP-N-acetylmuramate + NAD+ <=> UDP-N-acetyl-3-(1-carboxyvinyl)-D-glucosamine + NADH + H+ (R03191, EC 1.3.1.98). Catalysed by UDP-N-acetylmuramate dehydrogenase: BPIT_16000. Alternatively: UDP-N-acetylmuramate + NADP+ <=> UDP-N-acetyl-3-(1-carboxyvinyl)-D-glucosamine + NADPH + H+ (R03192, EC 1.3.1.98). Catalysed by UDP-N-acetylmuramate dehydrogenase: BPIT_16000.

[PreQ1 biosynthesis, GTP => 7-Aminomethyl-7-deazaguanine (module M00988, partly present)]
(1) GTP <=> Formamidopyrimidine nucleoside triphosphate. Reaction R00428 (BPIT_30520), as in step 1 of module M00126.
(2) Formamidopyrimidine nucleoside triphosphate <=> 2,5-Diaminopyrimidine nucleoside triphosphate. Reaction R05046 (BPIT_30520), as in step 2 of module M00126.
(3) 2,5-Diaminopyrimidine nucleoside triphosphate <=> 2,5-Diamino-6-(5'-triphosphoryl-3',4'-trihydroxy-2'-oxopentyl)-amino-4-oxopyrimidine. Reaction R05048 (BPIT_30520), as in step 3 of module M00126.
(4) 2,5-Diamino-6-(5'-triphosphoryl-3',4'-trihydroxy-2'-oxopentyl)-amino-4-oxopyrimidine <=> 7,8-Dihydroneopterin 3'-triphosphate. Reaction R04639 (BPIT_30520), as in step 4 of module M00126.
(5) 7,8-Dihydroneopterin 3'-triphosphate <=> 6-Carboxy-5,6,7,8-tetrahydropterin. 7,8-Dihydroneopterin 3'-triphosphate + H2O <=> 6-Carboxy-5,6,7,8-tetrahydropterin + Acetaldehyde + Triphosphate (R09959, EC 4.1.2.50). Catalysed by 6-pyruvoyltetrahydropterin/6-carboxytetrahydropterin synthase: BPIT_02090.
(6) 6-Carboxy-5,6,7,8-tetrahydropterin <=> 7-Carboxy-7-carbaguanine. 6-Carboxy-5,6,7,8-tetrahydropterin <=> 7-Carboxy-7-carbaguanine + Ammonia (R10002, EC 4.3.99.3). Catalysed by 7-carboxy-7-deazaguanine synthase: BPIT_11200.
(7) 7-Carboxy-7-carbaguanine <=> 7-Cyano-7-carbaguanine. 2 ATP + Ammonia + 7-Carboxy-7-carbaguanine <=> 2 AMP + 2 Diphosphate + 7-Cyano-7-carbaguanine (R09978, EC 6.3.4.20). Catalysed by 7-cyano-7-deazaguanine synthase: BPIT_11190.
(8) 7-Cyano-7-carbaguanine <=> 7-Aminomethyl-7-carbaguanine. Reaction R07605. No gene is listed for this step.

[Tryptophan biosynthesis, chorismate => tryptophan (module M00023, partly present)]
(1) Chorismate <=> Anthranilate. Chorismate + Ammonia <=> Anthranilate + Pyruvate + H2O (R00985, EC 4.1.3.27). Catalysed by anthranilate synthase component I: BPIT_00500. Alternatively: Chorismate + L-Glutamine <=> Anthranilate + Pyruvate + L-Glutamate (R00986, EC 4.1.3.27). Catalysed by anthranilate synthase component I: BPIT_00500.
(2) Anthranilate <=> N-(5-Phospho-D-ribosyl)anthranilate. N-(5-Phospho-D-ribosyl)anthranilate + Diphosphate <=> Anthranilate + 5-Phospho-alpha-D-ribose 1-diphosphate (R01073, EC 2.4.2.18). Catalysed by anthranilate phosphoribosyltransferase: BPIT_33000.
(3) N-(5-Phospho-D-ribosyl)anthranilate <=> 1-(2-Carboxyphenylamino)-1-deoxy-D-ribulose 5-phosphate (R03509, EC 5.3.1.24). Catalysed by phosphoribosylanthranilate isomerase: BPIT_05690.
(4) 1-(2-Carboxyphenylamino)-1-deoxy-D-ribulose 5-phosphate <=> Indoleglycerol phosphate. 1-(2-Carboxyphenylamino)-1-deoxy-D-ribulose 5-phosphate <=> Indoleglycerol phosphate + CO2 + H2O (R03508, EC 4.1.1.48). Catalysed by indole-3-glycerol phosphate synthase: BPIT_21510.
(5) Indoleglycerol phosphate <=> L-Tryptophan. L-Serine + Indoleglycerol phosphate <=> L-Tryptophan + D-Glyceraldehyde 3-phosphate + H2O (R02722, EC 4.2.1.20). Catalysed by tryptophan synthase alpha chain: BPIT_07290; tryptophan synthase beta chain: BPIT_07280.

[Thiamine biosynthesis, prokaryotes, AIR (+ DXP/tyrosine) => TMP/TPP (module M00127, partly present)]
(1) Sulfur-carrier protein <=> Adenylyl-[sulfur-carrier protein]. Sulfur-carrier protein + ATP <=> Adenylyl-[sulfur-carrier protein] + Diphosphate (R07459, EC 2.7.7.73). Catalysed by sulfur carrier protein ThiS adenylyltransferase: BPIT_21420.
(2) Adenylyl-[sulfur-carrier protein] <=> Thiocarboxy-[sulfur-carrier protein]. Reaction R07461. No gene is listed for this step.
(3) New starting compound: L-Tyrosine <=> Iminoglycine. Reaction R10246. No gene is listed for this step.
(4) 1-Deoxy-D-xylulose 5-phosphate + Iminoglycine + Thiocarboxy-[sulfur-carrier protein] <=> 2-[(2R,5Z)-2-Carboxy-4-methylthiazol-5(2H)-ylidene]ethyl phosphate. 1-Deoxy-D-xylulose 5-phosphate + Iminoglycine + Thiocarboxy-[sulfur-carrier protein] <=> 2-[(2R,5Z)-2-Carboxy-4-methylthiazol-5(2H)-ylidene]ethyl phosphate + Sulfur-carrier protein + 2 H2O (R10247, EC 2.8.1.10). Catalysed by thiazole synthase: BPIT_02460.
(5) 2-[(2R,5Z)-2-Carboxy-4-methylthiazol-5(2H)-ylidene]ethyl phosphate <=> 2-(2-Carboxy-4-methylthiazol-5-yl)ethyl phosphate. Reaction R09977. No gene is listed for this step.
(6) New starting compound: Aminoimidazole ribotide <=> 4-Amino-2-methyl-5-(phosphooxymethyl)pyrimidine. Aminoimidazole ribotide + S-Adenosyl-L-methionine <=> 4-Amino-2-methyl-5-(phosphooxymethyl)pyrimidine + 5'-Deoxyadenosine + L-Methionine + Formate + CO (R03472, EC 4.1.99.17). Catalysed by phosphomethylpyrimidine synthase: BPIT_03360.
(7) 4-Amino-2-methyl-5-(phosphooxymethyl)pyrimidine <=> 4-Amino-5-hydroxymethyl-2-methylpyrimidine diphosphate. ATP + 4-Amino-2-methyl-5-(phosphooxymethyl)pyrimidine <=> ADP + 4-Amino-5-hydroxymethyl-2-methylpyrimidine diphosphate (R04509, EC 2.7.4.7). Catalysed by hydroxymethylpyrimidine/phosphomethylpyrimidine kinase: BPIT_00780.
(8) 4-Amino-5-hydroxymethyl-2-methylpyrimidine diphosphate + 2-(2-Carboxy-4-methylthiazol-5-yl)ethyl phosphate <=> Thiamin monophosphate. 4-Amino-5-hydroxymethyl-2-methylpyrimidine diphosphate + 2-(2-Carboxy-4-methylthiazol-5-yl)ethyl phosphate <=> Thiamin monophosphate + Diphosphate + CO2 (R10712, EC 2.5.1.3). Catalysed by thiamine-phosphate pyrophosphorylase: BPIT_11590, BPIT_28170.
(9) Thiamin monophosphate <=> Thiamin diphosphate. ATP + Thiamin monophosphate <=> ADP + Thiamin diphosphate (R00617, EC 2.7.4.16). Catalysed by thiamine-monophosphate kinase: BPIT_16190.

[Pimeloyl-ACP biosynthesis, BioC-BioH pathway, malonyl-ACP => pimeloyl-ACP (module M00572, partly present)]
(1) Malonyl-[acyl-carrier protein] <=> Malonyl-[acp] methyl ester. Reaction R09543. No gene is listed for this step.
(2) Malonyl-[acp] methyl ester <=> 3-Ketoglutaryl-[acp] methyl ester. Malonyl-[acp] methyl ester + Malonyl-[acyl-carrier protein] <=> 3-Ketoglutaryl-[acp] methyl ester + CO2 + Acyl-carrier protein (R10115, EC 2.3.1.179, 2.3.1.41). Catalysed by 3-oxoacyl-[acyl-carrier-protein] synthase I: BPIT_16890; 3-oxoacyl-[acyl-carrier-protein] synthase II: BPIT_03020, BPIT_09720, BPIT_18930, BPIT_18940, BPIT_20660, BPIT_20670.
(3) 3-Ketoglutaryl-[acp] methyl ester <=> 3-Hydroxyglutaryl-[acp] methyl ester. 3-Ketoglutaryl-[acp] methyl ester + NADPH + H+ <=> 3-Hydroxyglutaryl-[acp] methyl ester + NADP+ (R10116, EC 1.1.1.100). Catalysed by 3-oxoacyl-[acyl-carrier protein] reductase: BPIT_12050.
(4) 3-Hydroxyglutaryl-[acp] methyl ester <=> Enoylglutaryl-[acp] methyl ester. 3-Hydroxyglutaryl-[acp] methyl ester <=> Enoylglutaryl-[acp] methyl ester + H2O (R10117, EC 4.2.1.59). Catalysed by 3-hydroxyacyl-[acyl-carrier-protein] dehydratase: BPIT_18860, BPIT_18950.
(5) Enoylglutaryl-[acp] methyl ester <=> Glutaryl-[acp] methyl ester. Reaction R10118. No gene is listed for this step.
(6) Glutaryl-[acp] methyl ester <=> 3-Ketopimeloyl-[acp] methyl ester. Glutaryl-[acp] methyl ester + Malonyl-[acyl-carrier protein] <=> 3-Ketopimeloyl-[acp] methyl ester + CO2 + Acyl-carrier protein (R10119, EC 2.3.1.179, 2.3.1.41). Catalysed by 3-oxoacyl-[acyl-carrier-protein] synthase I: BPIT_16890; 3-oxoacyl-[acyl-carrier-protein] synthase II: BPIT_03020, BPIT_09720, BPIT_18930, BPIT_18940, BPIT_20660, BPIT_20670.
(7) 3-Ketopimeloyl-[acp] methyl ester <=> 3-Hydroxypimeloyl-[acp] methyl ester. 3-Ketopimeloyl-[acp] methyl ester + NADPH + H+ <=> 3-Hydroxypimeloyl-[acp] methyl ester + NADP+ (R10120, EC 1.1.1.100). Catalysed by 3-oxoacyl-[acyl-carrier protein] reductase: BPIT_12050.
(8) 3-Hydroxypimeloyl-[acp] methyl ester <=> Enoylpimeloyl-[acp] methyl ester. 3-Hydroxypimeloyl-[acp] methyl ester <=> Enoylpimeloyl-[acp] methyl ester + H2O (R10121, EC 4.2.1.59). Catalysed by 3-hydroxyacyl-[acyl-carrier-protein] dehydratase: BPIT_18860, BPIT_18950.
(9) Enoylpimeloyl-[acp] methyl ester <=> Pimeloyl-[acyl-carrier protein] methyl ester. Reaction R10122. No gene is listed for this step.
(10) Pimeloyl-[acyl-carrier protein] methyl ester <=> Pimeloyl-[acyl-carrier protein]. Reaction R09725. No gene is listed for this step.

[Methionine biosynthesis, aspartate => homoserine => methionine (module M00017, partly present)]
(1) L-Aspartate <=> 4-Phospho-L-aspartate. Reaction R00480 (BPIT_16280), as in step 1 of module M00527.
(2) 4-Phospho-L-aspartate <=> L-Aspartate 4-semialdehyde. Reaction R02291 (BPIT_27630), as in step 2 of module M00527.
(3) L-Aspartate 4-semialdehyde <=> L-Homoserine. L-Homoserine + NAD+ <=> L-Aspartate 4-semialdehyde + NADH + H+ (R01773, EC 1.1.1.3). Catalysed by homoserine dehydrogenase: BPIT_32820. Alternatively: L-Homoserine + NADP+ <=> L-Aspartate 4-semialdehyde + NADPH + H+ (R01775, EC 1.1.1.3). Catalysed by homoserine dehydrogenase: BPIT_32820.
(4) L-Homoserine <=> O-Succinyl-L-homoserine. Reaction R01777. No gene is listed for this step.
(5) O-Succinyl-L-homoserine <=> L-Cystathionine. Reaction R03260. No gene is listed for this step.
(6) From the product of step 3: L-Homoserine <=> O-Phospho-L-homoserine. Reaction R01771. No gene is listed for this step.
(7) O-Phospho-L-homoserine <=> L-Cystathionine. Reaction R13363. No gene is listed for this step.
(8) L-Cystathionine <=> L-Homocysteine. Reaction R01286. No gene is listed for this step.
(9) L-Homocysteine <=> L-Methionine. 5-Methyltetrahydropteroyltri-L-glutamate + L-Homocysteine <=> Tetrahydropteroyltri-L-glutamate + L-Methionine (R04405, EC 2.1.1.14). Catalysed by 5-methyltetrahydropteroyltriglutamate--homocysteine methyltransferase: BPIT_10820.

[Pyrimidine deoxyribonucleotide biosynthesis, UDP => dTTP (module M00938, partly present)]
(1) UDP <=> dUDP. Reaction R02018. No gene is listed for this step.
(2) dUDP <=> dUTP. ATP + dUDP <=> ADP + dUTP (R02331, EC 2.7.4.6). Catalysed by nucleoside-diphosphate kinase: BPIT_30000.
(3) dUTP <=> dUMP. dUTP + H2O <=> dUMP + Diphosphate (R02100, EC 3.6.1.23). Catalysed by dUTP diphosphatase: BPIT_23110.
(4) dUMP <=> dTMP. 5,10-Methylenetetrahydrofolate + dUMP + NADPH + H+ <=> Tetrahydrofolate + dTMP + NADP+ (R06613, EC 2.1.1.148). Catalysed by thymidylate synthase (FAD): BPIT_12300.
(5) dTMP <=> dTDP. ATP + dTMP <=> ADP + dTDP (R02094, EC 2.7.4.9). Catalysed by dTMP kinase: BPIT_06910.
(6) dTDP <=> dTTP. ATP + dTDP <=> ADP + dTTP (R02093, EC 2.7.4.6). Catalysed by nucleoside-diphosphate kinase: BPIT_30000.

[Methylcitrate cycle (module M00982, partly present)]
(1) Oxaloacetate + Propanoyl-CoA <=> 2-Methylcitrate. Reaction R00931. No gene is listed for this step.
(2) 2-Methylcitrate <=> 2-Methyl-trans-aconitate. Reaction R11263. No gene is listed for this step.
(3) 2-Methyl-trans-aconitate <=> (Z)-But-2-ene-1,2,3-tricarboxylate. Reaction R11264. No gene is listed for this step.
Alternative to steps 2-3: 2-Methylcitrate <=> (Z)-But-2-ene-1,2,3-tricarboxylate. 2-Methylcitrate <=> (Z)-But-2-ene-1,2,3-tricarboxylate + H2O (R04424, EC 4.2.1.79). Catalysed by 2-methylcitrate dehydratase: BPIT_21720.
(4) (Z)-But-2-ene-1,2,3-tricarboxylate <=> (2S,3R)-3-Hydroxybutane-1,2,3-tricarboxylate. (2S,3R)-3-Hydroxybutane-1,2,3-tricarboxylate <=> (Z)-But-2-ene-1,2,3-tricarboxylate + H2O (R04425, EC 4.2.1.99). Catalysed by aconitate hydratase A / 2-methylisocitrate dehydratase: BPIT_07360.
(5) (2S,3R)-3-Hydroxybutane-1,2,3-tricarboxylate <=> Succinate. Reaction R00409. No gene is listed for this step.
(6) Succinate <=> Fumarate. Reaction R02164 (BPIT_26250, BPIT_06780, BPIT_26270, BPIT_26280), as in step 8 of module M00009.
(7) Fumarate <=> (S)-Malate. Reaction R01082 (BPIT_30440, BPIT_30430), as in step 9 of module M00009.
(8) (S)-Malate <=> Oxaloacetate. Reaction R00342 (BPIT_26300), as in step 10 of module M00009.

[Deoxyribonucleotide biosynthesis, ADP/GDP/CDP/UDP => dATP/dGTP/dCTP/dUTP (module M00053, partly present)]
(1) ADP <=> dADP. Reaction R02017. No gene is listed for this step.
(2) dADP <=> dATP. ATP + dADP <=> ADP + dATP (R01137, EC 2.7.4.6). Catalysed by nucleoside-diphosphate kinase: BPIT_30000.
(3) New starting compound: GDP <=> dGDP. Reaction R02019. No gene is listed for this step.
(4) dGDP <=> dGTP. ATP + dGDP <=> ADP + dGTP (R01857, EC 2.7.4.6). Catalysed by nucleoside-diphosphate kinase: BPIT_30000.
